Mannan Metabolism in an organism or community that the file does not name
Subsystem of SRR9206390.asm1 (Gibbons-Lab/2021_microbiome_course_data), a genome-scale metabolic model of an organism or community that the file does not name. It holds 7 reactions and 1 gene.
The model file names no subsystems; reactions are grouped by the subsystem or pathway that their identifiers have in BiGG, VMH, KEGG or MetaCyc, so a group may be only a fragment of its pathway.

- Galactomannan(n=4 repeat units mannose, alpha-1,4 man) + 3 H2O → D-Galactose + 3 D-Mannose in the cytosol. Hydrolysis of galactomannan, encoded by k141_37_12.
- Galactomannan(n=6 repeat units mannose, alpha-1,4 man) + 5 H2O → 2 D-Galactose + 4 D-Mannose in the cytosol. Hydrolysis of galactomannan, encoded by k141_37_12.
- Glucomannan (n=4 repeat units, glc beta-1,4 man) + 3 H2O → D-Glucose + 3 D-Mannose in the cytosol. Hydrolysis of glucomannan, encoded by k141_37_12.
- Glucomannan (n=6 repeat units, glc beta-1,4 man) + 5 H2O → 2 D-Glucose + 4 D-Mannose in the cytosol. Hydrolysis of glucomannan, encoded by k141_37_12.
- H2O + Mannotetraose → D-Mannose + Mannotriose (beta-1,4) in the cytosol. Mannase, encoded by k141_37_12.
- H2O + Mannotriose (beta-1,4) → D-Mannose + Mannobiose (beta-1,4) in the cytosol. Mannase, encoded by k141_37_12.
- H2O + Mannobiose (beta-1,4) → 2 D-Mannose in the cytosol. Mannase, encoded by k141_37_12.